Polyketide sugar unit biosynthesis - Enterobacter hormaechei subsp. xiangfangensis
KEGG pathway exf00523
Organism: Enterobacter hormaechei subsp. xiangfangensis (Prokaryotes > Bacteria > Enterobacteria > Enterobacter)
Genes are placed on KEGG's reference pathway by orthology. The organism may not use every step.
Class: Metabolism > Metabolism of terpenoids and polyketides

dTDP-L-Rha biosynthesis, Glc-1P => dTDP-L-Rha (module M00793, partly present):
(1) D-Glucose 1-phosphate => dTDP-glucose. dTTP + D-Glucose 1-phosphate <=> Diphosphate + dTDP-glucose (R02328, EC 2.7.7.24). Catalysed by glucose-1-phosphate thymidylyltransferase: BFV63_14205.
(2) dTDP-glucose => dTDP-4-oxo-6-deoxy-D-glucose. dTDP-glucose <=> dTDP-4-oxo-6-deoxy-D-glucose + H2O (R06513, EC 4.2.1.46). Catalysed by dTDP-glucose 4,6-dehydratase: BFV63_14210.
(3) dTDP-4-oxo-6-deoxy-D-glucose => dTDP-4-dehydro-beta-L-rhamnose. Reaction R06514. No gene is listed for this step.
(4) dTDP-4-dehydro-beta-L-rhamnose => dTDP-L-rhamnose. Reaction R02777. No gene is listed for this step.
